Chlamydomonas_reinhardtii_CC4414_GSMM (pramotec/GSMN_chlamy): Folate biosynthesis
Organism: Chlamydomonas reinhardtii
20 reactions and 14 genes.

1. 10-Formyltetrahydrofolate:L-glutamate ligase (ADP-forming) (10FTHFGLULLm), EC 6.3.2.17
   10-Formyltetrahydrofolate + ATP + L-Glutamate => 10-Formyltetrahydrofolyl L-glutamate + ADP + Phosphate  (mitochondria)
   Genes: g13303.t1 or g13303.t1
   Note: Included by getModelFromHomology

2. chorismate:L-glutamine aminotransferase (ADCS), EC 2.6.1.85
   chorismate + L-Glutamine => 4-Amino-4-deoxychorismate + L-Glutamate  (cytosol)
   Genes: g2668.t1 and (g2668.t1 or g3305.t1 or g7598.t1)
   Note: Included by getModelFromHomology

3. 4-amino-4-deoxychorismate pyruvate-lyase (ADCL), EC 4.1.3.38
   4-Amino-4-deoxychorismate => 4-Aminobenzoate + H+ + Pyruvate  (cytosol)
   Genes: g5384.t1
   Note: Included by getModelFromHomology

4. 2-Amino-4-hydroxy-6-hydroxymethyl-7,8-dihydropteridine:4-aminobenzoate 2-amino-4-hydroxydihydropteridine-6-methenyltransferase (DHPS)
   2-Amino-4-hydroxy-6-hydroxymethyl-7,8-dihydropteridine + 4-Aminobenzoate => Dihydropteroate + H2O  (cytosol)
   Genes: g10150.t1
   Note: Included by getModelFromHomology

5. 7,8-dihydropteroate:L-glutamate ligase (ADP-forming) (DHFS), EC 6.3.2.12, 6.3.2.17
   ATP + Dihydropteroate + L-Glutamate => ADP + 7,8-Dihydrofolate + H+ + Phosphate  (cytosol)
   Genes: g15444.t1 or g8632.t1
   Note: Included by getModelFromHomology

6. 2-Amino-4-hydroxy-6-hydroxymethyl-7,8-dihydropteridine-diphosphate:4-aminobenzoate 2-amino-4-hydroxydihydropteridine-6-methenyltransferase (FOLD3), EC 2.5.1.15
   2-Amino-7,8-dihydro-4-hydroxy-6-(diphosphooxymethyl)pteridine + 4-Aminobenzoate => Dihydropteroate + H+ + Diphosphate  (cytosol)
   Genes: g10150.t1
   Note: Included by getModelFromHomology

7. 10-Formyltetrahydrofolate:L-glutamate ligase (ADP-forming) (10FTHFGLULL), EC 6.3.2.17
   10-Formyltetrahydrofolate + ATP + L-Glutamate => 10-Formyltetrahydrofolyl L-glutamate + ADP + Phosphate  (cytosol)
   Genes: g15444.t1 or g8632.t1
   Note: Included by getModelFromHomology

8. Tetrahydrofolate:L-glutamate gamma-ligase (ADP-forming) (THFGLUS), EC 6.3.2.17
   ATP + L-Glutamate + 5,6,7,8-Tetrahydrofolate => ADP + Phosphate + Tetrahydrofolyl-[Glu](2)  (cytosol)
   Genes: g15444.t1 or g8632.t1
   Note: Included by getModelFromHomology

9. gamma-glutamyl hydrolase (THFGLUH), EC 3.4.17.11
   H2O + Tetrahydrofolyl-[Glu](2) => L-Glutamate + H+ + 5,6,7,8-Tetrahydrofolate  (cytosol)
   Genes: g11288.t1 or g4295.t1
   Note: Included by getModelFromHomology

10. Dihydrofolate:NAD+ oxidoreductase (DHFOR), EC 1.5.1.3
   Folate + H+ + Nicotinamide adenine dinucleotide - reduced => 7,8-Dihydrofolate + Nicotinamide adenine dinucleotide  (cytosol)
   Genes: g2869.t1
   Note: Included by getModelFromHomology

11. Dihydrofolate reductase (DHFR), EC 1.5.1.3
   dhf + h + nadph <=> nadp + thf  (cytosol)
   Genes: g10150.t1 or g14403.t1 or g2869.t1

12. GTP 7,8-8,9-dihydrolase (GTPCI), EC 3.5.4.16
   GTP + H2O => 2-Amino-4-hydroxy-6-(erythro-1,2,3-trihydroxypropyl)dihydropteridinetriphosphate + Formate + 2 H+  (cytosol)
   Genes: g6516.t1
   Note: Included by getModelFromHomology

13. 2-Amino-4-hydroxy-6-(erythro-1,2,3-trihydroxypropyl) dihydropteridine triphosphate phosphohydrolase (alkaline optimum) (AKP1), EC 3.1.3.1
   2-Amino-4-hydroxy-6-(erythro-1,2,3-trihydroxypropyl)dihydropteridinetriphosphate + 3 H2O => 2-Amino-4-hydroxy-6-(D-erythro-1,2,3-trihydroxypropyl)-7,8-dihydropteridine + H+ + 3 Phosphate  (cytosol)
   Genes: g6675.t1
   Note: Included by getModelFromHomology

14. 2-Amino-4-hydroxy-6-(D-erythro-1,2,3-trihydroxypropyl)-7,8-dihydropteridine glycolaldehyde-lyase (DHNPAr)
   2-Amino-4-hydroxy-6-(D-erythro-1,2,3-trihydroxypropyl)-7,8-dihydropteridine <=> 2-Amino-4-hydroxy-6-hydroxymethyl-7,8-dihydropteridine + Glycolaldehyde  (cytosol)
   Note: additional rxns from iCre1355 model

15. ATP:2-amino-4-hydroxy-6-hydroxymethyl-7,8-dihydropteridine 6'-pyrophosphotransferase (HPPK)
   2-Amino-4-hydroxy-6-hydroxymethyl-7,8-dihydropteridine + ATP => 2-Amino-7,8-dihydro-4-hydroxy-6-(diphosphooxymethyl)pteridine + AMP  (cytosol)
   Genes: g6516.t1
   Note: Included by getModelFromHomology

16. Dihydroneopterin triphosphate pyrophosphatase (DNTPPA), EC 3.6.1.67
   2-Amino-4-hydroxy-6-(erythro-1,2,3-trihydroxypropyl)dihydropteridinetriphosphate + H2O => Dihydroneopterin phosphate + Diphosphate  (cytosol)
   Note: additional rxns from iCre1355 model

17. Dihydroneopterin monophosphate dephosphorylase (DNMPPA), EC 3.6.1.-
   Dihydroneopterin phosphate + H2O => 2-Amino-4-hydroxy-6-(D-erythro-1,2,3-trihydroxypropyl)-7,8-dihydropteridine + Phosphate  (cytosol)
   Note: additional rxns from iCre1355 model

18. Tetrahydrofolate:L-glutamate gamma-ligase (ADP-forming) (THFGLUSm), EC 6.3.2.17
   ATP + L-Glutamate + 5,6,7,8-Tetrahydrofolate => ADP + Phosphate + Tetrahydrofolyl-[Glu](2)  (mitochondria)
   Genes: g13303.t1
   Note: Included by getModelFromHomology

19. 5,6,7,8-Tetrahydrofolate:NAD+ oxidoreductase (THFOR1), EC 1.5.1.3
   Folate + 2 H+ + 2 Nicotinamide adenine dinucleotide - reduced => 2 Nicotinamide adenine dinucleotide + 5,6,7,8-Tetrahydrofolate  (cytosol)
   Genes: g2869.t1
   Note: Included by getModelFromHomology

20. 5,6,7,8-Tetrahydrofolate:NADP+ oxidoreductase (THFOR2), EC 1.5.1.3
   Folate + 2 H+ + 2 Nicotinamide adenine dinucleotide phosphate - reduced => 2 Nicotinamide adenine dinucleotide phosphate + 5,6,7,8-Tetrahydrofolate  (cytosol)
   Genes: g2869.t1
   Note: Included by getModelFromHomology